Cardiolipin Biosynthesis CL(10:0/12:0/22:1(9Z)/26:1(9Z)) (PW003972)

Organism: Saccharomyces cerevisiae S288C
Source: YMDB

Proteins:
Probable 1-acyl-sn-glycerol-3-phosphate acyltransferase (SLC1, YDL052C, P33333); Glycerol-3-phosphate O-acyltransferase 1 (GPT1, YBL011W, P32784); Glycerol-3-phosphate O-acyltransferase 2 (GPT2, YKR067W, P36148); Lysophospholipid acyltransferase (ALE1, YOR175C, Q08548); CDP-diacylglycerol--glycerol-3-phosphate 3-phosphatidyltransferase (PGS1, YCL004W, P25578); Phosphatidate cytidylyltransferase (CDS1, YBR029C, P38221); Cardiolipin synthase (CRD1, YDL142C, Q07560); Lipase 5 (TGL5, YOR081C, Q12043); Lipase 4 (TGL4, YKR089C, P36165); Phosphatidylglycerophosphatase GEP4, mitochondrial (GEP4, YHR100C, P38812); Taz1p (N1NWI7); Cld1p (N1P9W4); Mitochondrial distribution and morphology protein 35 (MDM35, YKL053C-A, O60200); Mitochondrial distribution and morphology protein 10 (MDM10, YAL010C, P18409); Maintenance of mitochondrial morphology protein 1 (MMM1, YLL006W, P41800); Mitochondrial distribution and morphology protein 34 (MDM34, YGL219C, P53083); Phosphatidate cytidylyltransferase, mitochondrial (TAM41, YGR046W, P53230); Protein UPS1, mitochondrial (UPS1, YLR193C, Q05776); Lysophosphatidic acid:oleoyl-CoA acyltransferase 1 (LOA1, YPR139C, Q06508); Mitochondrial distribution and morphology protein 12 (MDM12, YOL009C, Q92328)

Metabolites:
Coenzyme A; Glycerol 3-phosphate; Pyrophosphate; LPA(16:0/0:0); Cytidine triphosphate; Palmityl-CoA; Dihydroxyacetone phosphate; Cytidine monophosphate; NADPH; NADP; hexadec-2-enoyl-CoA; palmitoyl-CoA; hydron; water; phosphate; PA(16:0/16:1(9Z)); CL(10:0/12:0/22:1(9Z)/26:1(9Z)); 1-MLCL(0:0/16:0/16:0/16:0); 2-MLCL(16:0/16:0/16:0/0:0); CDP-DG(10:0/12:0); CDP-DG(22:1(9Z)/26:1(9Z)); PA(10:0/12:0); PGP(16:0/16:0); PG(16:0/16:0); Glycerone phosphate

Reactions of these enzymes among the pathway's metabolites:
1. PA(10:0/12:0) + Hydrogen Ion + Cytidine triphosphate => Pyrophosphate + CDP-DG(10:0/12:0); enzyme: Phosphatidate cytidylyltransferase (CDS1), Phosphatidate cytidylyltransferase, mitochondrial (TAM41)
2. CDP-DG(10:0/12:0) + Glycerol 3-phosphate => PGP(16:0/16:0) + Hydrogen Ion + Cytidine monophosphate; enzyme: CDP-diacylglycerol--glycerol-3-phosphate 3-phosphatidyltransferase (PGS1)
3. PGP(16:0/16:0) + water => phosphate + PG(16:0/16:0); enzyme: Phosphatidylglycerophosphatase GEP4, mitochondrial (GEP4)
4. PG(16:0/16:0) + CDP-DG(22:1(9Z)/26:1(9Z)) => Cytidine monophosphate + Hydrogen Ion + CL(10:0/12:0/22:1(9Z)/26:1(9Z)); enzyme: Cardiolipin synthase (CRD1)
5. CL(10:0/12:0/22:1(9Z)/26:1(9Z)) => 1-MLCL(0:0/16:0/16:0/16:0); enzyme: Cld1p (N1P9W4)
6. 2-MLCL(16:0/16:0/16:0/0:0) => CL(10:0/12:0/22:1(9Z)/26:1(9Z)); enzyme: Taz1p (N1NWI7)